NAD metabolism in Odoribacter splanchnicus
Subsystem of Odoribacter_splanchnicus_1651_6_DSM_20712 (opencobra/cobratoolbox), a genome-scale metabolic model of Odoribacter splanchnicus. It holds 15 reactions and 13 genes.

1. L-aspartate oxidase, EC 1.4.3.16, 1.4.3.2
   H2O + O2 + L-aspartate(1-) → Ammonium + Hydrogen peroxide + Oxaloacetate  (cytosol)
   Genes: 709991.5.peg.864

2. L-aspartate oxidase, EC 1.5.99
   Fumarate + L-aspartate(1-) → H+ + Iminoaspartate + Succinate  (cytosol)

3. quinolinate synthase, EC 2.5.1.72
   Dihydroxyacetone phosphate + Iminoaspartate → 2 H2O + phosphate + quinolinate(2-)  (cytosol)
   Genes: 709991.5.peg.867

4. nicotinate-nucleotide diphosphorylase (carboxylating), EC 2.4.2.19
   2 H+ + 5-Phospho-alpha-D-ribose 1-diphosphate + quinolinate(2-) → CO2 + Diphosphate + Nicotinate D-ribonucleotide  (cytosol)
   Genes: 709991.5.peg.865

5. nicotinate-nucleotide adenylyltransferase, EC 2.7.7.1, 2.7.7.18
   H+ + ATP + Nicotinate D-ribonucleotide → Diphosphate + Deamino-NAD+  (cytosol)
   Genes: 709991.5.peg.2727

6. NAD synthase (nh3), EC 6.3.1.5, 6.3.5.1
   Ammonium + ATP + Deamino-NAD+ → H+ + NAD+ + AMP + Diphosphate  (cytosol)
   Genes: 709991.5.peg.2263

7. NAD synthase (glutamine-hydrolysing), EC 6.3.5.1
   H2O + ATP + L-glutamine + Deamino-NAD+ → H+ + L-glutamate(1-) + NAD+ + AMP + Diphosphate  (cytosol)
   Genes: 709991.5.peg.2263

8. Nicotinate-nucleotide dimethylbenzimidazole phosphoribosyltransferase, EC 2.4.2.21
   Nicotinate D-ribonucleotide + 5,6-Dimethylbenzimidazole → H+ + Nicotinate + N1-(5-Phospho-alpha-D-ribosyl)-5,6-dimethylbenzimidazole  (cytosol)
   Genes: 709991.5.peg.2635

9. NAPRTase, EC 2.4.2.11
   H+ + 5-Phospho-alpha-D-ribose 1-diphosphate + Nicotinate → Diphosphate + Nicotinate D-ribonucleotide  (cytosol)
   Genes: 709991.5.peg.1149

10. Nicotinate D-ribonucleotide phosphohydrolase, EC 3.1.3.-, 3.1.3.5
   H2O + Nicotinate D-ribonucleotide → phosphate + Nicotinate D-ribonucleoside  (cytosol)
   Genes: 709991.5.peg.1303 or 709991.5.peg.3605 or 709991.5.peg.3516

11. nucleotide phosphatase, EC 2.4.2.1
   H+ + Nicotinate + alpha-D-Ribose 1-phosphate ⇌ phosphate + Nicotinate D-ribonucleoside  (cytosol)
   Genes: 709991.5.peg.2146 or 709991.5.peg.3304

12. L-aspartate oxidase, EC 1.4.3.16
   O2 + L-aspartate(1-) → H+ + Hydrogen peroxide + Iminoaspartate  (cytosol)
   Genes: 709991.5.peg.864

13. NAD kinase, EC 2.7.1.23
   NAD+ + ATP → NADP+ + H+ + ADP  (cytosol)
   Genes: 709991.5.peg.2293

14. NAD kinase (dTTP), EC 2.7.1.23
   NAD+ + dTTP → NADP+ + H+ + dTDP  (cytosol)
   Genes: 709991.5.peg.2293

15. purine-nucleoside phosphorylase, EC 2.4.2, 2.4.2.1
   phosphate + N-Ribosylnicotinamide ⇌ H+ + alpha-D-Ribose 1-phosphate + Nicotinamide  (cytosol)
   Genes: 709991.5.peg.2146 or 709991.5.peg.3304